One subsystem of model (SysBioChalmers/EnzymeConstrained_humanModels), a genome-scale metabolic model of Homo sapiens: 9 reactions and 24 genes.

1. HMR_0703, EC 1.2.1.2
   2 H+ + 2 NADPH + palmitoyl-CoA => CoA + hexadecanol + 2 NADP+  (peroxisome)
   Genes: FAR1
   Evidence: PMID 15220348

2. HMR_7598, EC 3.1.3.4
   2-acyl-1-alkyl-sn-glycero-3-phosphate + H2O => 1-alkyl-2-acylglycerol + Pi  (cytosol)
   Genes: PLPP1 or LPIN2 or PLPPR2 or PLPPR3 or LPIN3 or LPIN1 or PLPP2 or PLPP5 or PLPP3 or PLPP4

3. HMR_7600, EC 2.7.8.2
   1-alkyl-2-acylglycerol + CDP-choline => 1-radyl-2-acyl-sn-glycero-3-phosphocholine + CMP  (cytosol)
   Genes: CHPT1 or CEPT1

4. HMR_7615, EC 3.1.1.4
   1-radyl-2-acyl-sn-glycero-3-phosphocholine + H2O => 1-organyl-2-lyso-sn-glycero-3-phosphocholine + fatty acid-LD-TG2 pool  (cytosol)
   Genes: PLA2G4C or PLA2G4A or PLA2G12A or PLB1 or PLAAT3 or PLA2G6

5. HMR_7614, EC 2.3.1.23
   1-organyl-2-lyso-sn-glycero-3-phosphocholine + acyl-CoA-LD-TG2 pool => 1-radyl-2-acyl-sn-glycero-3-phosphocholine + CoA  (cytosol)
   Genes: LPCAT2 or LPCAT3 or LPCAT1 or LPCAT4

6. HMR_7604, EC 2.7.8.1
   1-alkenyl-2-acylglycerol + CDP-ethanolamine <=> CMP + O-1-alk-1-enyl-2-acyl-sn-glycero-3-phosphoethanolamine  (cytosol)
   Genes: CEPT1 or SELENOI

7. HMR_7603, EC 3.1.1.4
   H2O + O-1-alk-1-enyl-2-acyl-sn-glycero-3-phosphoethanolamine => 1-(1-alkenyl)-sn-glycero-3-phosphoethanolamine + fatty acid-LD-TG2 pool  (cytosol)
   Genes: PLA2G4C or PLA2G4A or PLA2G12A or PLB1 or PLAAT3 or PLA2G6

8. HMR_7602, EC 2.3.1.23
   1-(1-alkenyl)-sn-glycero-3-phosphoethanolamine + acyl-CoA-LD-TG2 pool => CoA + O-1-alk-1-enyl-2-acyl-sn-glycero-3-phosphoethanolamine  (cytosol)
   Genes: LPCAT2 or LPCAT3 or LPCAT1 or LPCAT4

9. HMR_7610, EC 2.7.8.2
   1-alkyl-2-acetyl-sn-glycerol + CDP-choline <=> 2-acetyl-1-alkyl-sn-glycero-3-phosphocholine + CMP  (cytosol)
   Genes: CHPT1 or CEPT1

Genes: FAR1, PLPP1, LPIN2, PLPPR2, PLPPR3, LPIN3, LPIN1, PLPP2, PLPP5, PLPP3, PLPP4, CHPT1, CEPT1, LPCAT2, LPCAT3, LPCAT1, LPCAT4, PLA2G4C, PLA2G4A, PLA2G12A, PLB1, PLAAT3, PLA2G6, SELENOI

Subsystem: Ether lipid metabolism